One subsystem of KBase model GCF_000020205.1, a genome-scale metabolic model of Ralstonia pickettii 12J: 3 reactions and 3 genes.
The model file names no subsystems; reactions are grouped by the subsystem or pathway that their identifiers have in BiGG, VMH, KEGG or MetaCyc, so a group may be only a fragment of its pathway.

- L-Alanine + H+ + Pimeloyl-CoA -> CoA + CO2 + 8-Amino-7-oxononanoate in the cytosol. 6-Carboxyhexanoyl-CoA:L-alanine C-carboxyhexanoyltransferase (decarboxylating) (EC 2.3.1.47), encoded by RPIC_RS06805.
- S-Adenosyl-L-methionine + 8-Amino-7-oxononanoate <-> 7-8-Diaminononanoate + S-Adenosyl-4-methylthio-2-oxobutanoate in the cytosol. S-Adenosyl-L-methionine:8-amino-7-oxononanoate aminotransferase (EC 2.6.1.62), encoded by RPIC_RS06800.
- ATP + CO2 + 7-8-Diaminononanoate -> ADP + Phosphate + 3 H+ + Dethiobiotin in the cytosol. 7,8-Diaminononanoate:carbon-dioxide cyclo-ligase (EC 6.3.3.3), encoded by RPIC_RS06810.

Genes: RPIC_RS06800, RPIC_RS06810, RPIC_RS06805

Subsystem: Biotin metabolism